One subsystem of AUG25_reduced_model_CF_WT_P4_Bio142 (LewisLabUCSD/iCHO3K), a genome-scale metabolic model of an organism or community that the file does not name: 21 reactions and 38 genes.

1. glyceraldehyde-3-phosphate dehydrogenase (NADH Repair)
   h2o + NADH -> (R)-Nadhx(2-)  (mitochondrion)
   Genes: Gapdh

2. NAD(P)h_x epimerase
   (R)-Nadhx(2-) -> (6s)-6-beta-hydroxy-1,4,5,6-tetrahydronicotinamide-adenine dinucleotide  (mitochondrion)
   Genes: Naxe

3. NAD(P)h_x dehydratase
   atp c10h12n5o13p3 + (6s)-6-beta-hydroxy-1,4,5,6-tetrahydronicotinamide-adenine dinucleotide -> H+ + NADH + adp c10h12n5o10p2 + phosphate  (mitochondrion)
   Genes: Naxd

4. glyceraldehyde-3-phosphate dehydrogenase (NADPH Repair)
   h2o + NADPH -> (R)-Nadphx  (mitochondrion)
   Genes: Gapdh

5. NAD(P)h_x epimerase
   (R)-Nadphx -> (S)-Nadphx  (mitochondrion)
   Genes: Naxe

6. NAD(P)h_x dehydratase
   atp c10h12n5o13p3 + (S)-Nadphx -> H+ + NADPH + adp c10h12n5o10p2 + phosphate  (mitochondrion)
   Genes: Naxd

7. NAD kinase, mitochondrial, EC 2.7.1.23
   NAD+ + atp c10h12n5o13p3 -> H+ + NADP+ + adp c10h12n5o10p2  (mitochondrion)
   Genes: Nadk2

8. BiGGRxn72
   h2o + NADP+ <-> NAD+ + phosphate  (mitochondrion)
   Genes: Ctdspl2 or Inpp5f or LOC100758638 or Ptpdc1 or Pxylp1 or Sgpp2 or Sacm1l or Fig4 or Plpp6 or LOC107977536 or LOC107977589

9. Acid Phosphatase
   h2o + NADP+ -> NAD+ + phosphate  (cytosol)
   Genes: Noct or Acp3

10. NAD+:Protein-L-Arginine ADP-D-Ribosyltransferase
   NAD+ + protein-l-arginine -> H+ + protein-omega-n-(adenosine-5'-diphosphate-d-ribosyl)-l-arginine + nicotinamide  (cytosol)
   Genes: Sirt6 or Art4 or Art1 or Art5

11. NMN synthetase, EC 2.4.2.12
   H+ + 5-phospho-alpha-d-ribose 1-diphosphate + nicotinamide -> diphosphate + nmn c11h14n2o8p  (cytosol)
   Genes: Nampt

12. purine-nucleoside phosphorylase, EC 2.4.2, 2.4.2.1
   phosphate + n ribosylnicotinamide c11h15n2o5 <-> H+ + alpha-d-ribose 1-phosphate + nicotinamide  (cytosol)
   Genes: Pnp

13. nucleotide phosphatase, EC 2.4.2.1
   H+ + alpha-d-ribose 1-phosphate + nicotinate -> phosphate + nicotinate d-ribonucleoside  (cytosol)
   Genes: Pnp

14. Nicotinate D-Ribonucleoside Kinase, EC 2.7.1.173
   atp c10h12n5o13p3 + nicotinate d-ribonucleoside -> H+ + adp c10h12n5o10p2 + nicotinate d-ribonucleotide  (cytosol)

15. nicotinate phosphoribosyltransferase
   atp c10h12n5o13p3 + h2o + 5-phospho-alpha-d-ribose 1-diphosphate + nicotinate <-> diphosphate + phosphate + adp c10h12n5o10p2 + nicotinate d-ribonucleotide  (cytosol)
   Genes: Naprt

16. Nicotinate-Nucleotide Adenylyltransferase, EC 2.7.7.1, 2.7.7.18
   atp c10h12n5o13p3 + H+ + nicotinate d-ribonucleotide -> diphosphate + deamino-nad+  (cytosol)
   Genes: Nmnat3 or Nmnat2 or Nmnat2 or Nmnat1

17. Deamino-NAD+ nucleotidohydrolase Nicotinate and nicotinamide metabolism EC:3.6.1.9, EC 3.6.1.22
   h2o + deamino-nad+ -> amp c10h12n5o7p + 2 H+ + nicotinate d-ribonucleotide  (cytosol)
   Genes: Enpp1 or Enpp3

18. Nicotinate D-Ribonucleotide Phosphohydrolase, EC 3.1.3.-, 3.1.3.5
   h2o + nicotinate d-ribonucleotide -> phosphate + nicotinate d-ribonucleoside  (cytosol)
   Genes: Nt5e or Nt5c2 or Nt5c1a or Nt5c or Nt5c1b or Nt5c3a

19. NAD kinase, EC 2.7.1.23
   atp c10h12n5o13p3 + NAD+ -> H+ + NADP+ + adp c10h12n5o10p2  (cytosol)
   Genes: Nadk

20. nicotinamide-nucleotide adenylyltransferase, EC 2.7.7.1, 2.7.7.18
   H+ + atp c10h12n5o13p3 + nmn c11h14n2o8p -> diphosphate + NAD+  (nucleus)
   Genes: Nmnat1 or Nmnat2

21. ribosylnicotinamide kinase, EC 2.7.1.22
   atp c10h12n5o13p3 + n ribosylnicotinamide c11h15n2o5 -> H+ + adp c10h12n5o10p2 + nmn c11h14n2o8p  (cytosol)
   Genes: LOC100751894 or Nmrk2

Genes: Gapdh, Nadk2, Naxe, Naxd, Ctdspl2, Inpp5f, LOC100758638, Ptpdc1, Pxylp1, Sgpp2, Sacm1l, Fig4, Plpp6, LOC107977536, LOC107977589, Enpp1, Enpp3, Noct, Acp3, Sirt6, Art4, Art1, Art5, Naprt, Nadk, Nmnat1, Nmnat2, Nampt, Nmnat3, Pnp, Nt5e, Nt5c2, Nt5c1a, Nt5c, Nt5c1b, Nt5c3a, LOC100751894, Nmrk2

Subsystem: NAD METABOLISM